One subsystem of SRR9275321.asm1 (Gibbons-Lab/2021_microbiome_course_data), a genome-scale metabolic model of an organism or community that the file does not name: 10 reactions and 1 gene.
The model file names no subsystems; reactions are grouped by the subsystem or pathway that their identifiers have in BiGG, VMH, KEGG or MetaCyc, so a group may be only a fragment of its pathway.

- H+ + 2 NADPH + 2 4 6 Trinitrotoluene -> 4 Hydroxylamino 2 6 dinitrotoluene + H2O + 2 NADP+ in the cytosol. TNT nitroreductase 4 Hydroxylamino 2 6 dinitrotoluene, encoded by k141_25_39.
- 4 Hydroxylamino 2 6 dinitrotoluene + 2 4 6 trinitrotoluene Meisenheimer dihydride complex -> N N bis 3 5 dinitrotolyl amine + H2O + Nitrite in the cytosol. 2 4 6 dinitrotoluene meisenheimer dihydrideTNT derived hydroxylamines condensation, spontaneous (no gene).
- N N bis 3 5 dinitrotolyl amine [cytosol] + H+ [periplasm] -> N N bis 3 5 dinitrotolyl amine [extracellular space] + H+ [cytosol]. N N bis 3 5 dinitrotolyl  amine extrusion pump, no gene assigned.
- H+ + 2 NADH + 2 4 6 Trinitrotoluene -> 4 Hydroxylamino 2 6 dinitrotoluene + H2O + 2 NAD+ in the cytosol. TNT nitroreductase 4 Hydroxylamino 2 6 dinitrotoluene, encoded by k141_25_39.
- H+ + 2 NADPH + 2 4 6 Trinitrotoluene -> 2 Hydroxylamino 4 6 dinitrotoluene + H2O + 2 NADP+ in the cytosol. TNT nitroreductase 2 Hydroxylamino 4 6 dinitrotoluene, encoded by k141_25_39.
- 2 Hydroxylamino 4 6 dinitrotoluene + 2 4 6 trinitrotoluene Meisenheimer dihydride complex -> N 2 methyl 3 5 dinitrophenyl 4 methyl 3 5 dinitroaniline + H2O + Nitrite in the cytosol. 2 4 6 dinitrotoluene meisenheimer dihydrideTNT derived hydroxylamines condensation, spontaneous (no gene).
- N 2 methyl 3 5 dinitrophenyl 4 methyl 3 5 dinitroaniline [cytosol] + H+ [periplasm] -> N 2 methyl 3 5 dinitrophenyl 4 methyl 3 5 dinitroaniline [extracellular space] + H+ [cytosol]. N  2 methyl 3 5 dinitrophenyl  4 methyl 3 5 dinitroaniline extrusion pump, no gene assigned.
- H+ + 2 NADH + 2 4 6 Trinitrotoluene -> 2 Hydroxylamino 4 6 dinitrotoluene + H2O + 2 NAD+ in the cytosol. TNT nitroreductase 2 Hydroxylamino 4 6 dinitrotoluene, encoded by k141_25_39.
- H+ + NADPH + 2 2 4 6 Trinitrotoluene -> NADP+ + 2 2 4 6 Trinitrotoluene Meisenheimer monohydride complex in the cytosol. TNT nitroreductase Meisenheimer monohydride complex forming, encoded by k141_25_39.
- H+ + NADPH + 2 2 4 6 Trinitrotoluene Meisenheimer monohydride complex -> NADP+ + 2 2 4 6 trinitrotoluene Meisenheimer dihydride complex in the cytosol. TNT nitroreductase Meisenheimer dihydride complex forming, encoded by k141_25_39.

Subsystem: Xenobiotic tolerance